Lysine degradation - Alteromonas sp. RW2A1
KEGG pathway altr00310
Organism: Alteromonas sp. RW2A1 (Prokaryotes > Bacteria > other Gammaproteobacteria > Alteromonas)
The steps and any description are KEGG's general ones. This genome's genes are matched to them by orthology.
Class: Metabolism > Amino acid metabolism

## Reactions
- 5-Oxopentanoate <=> Glutarate. 5-Oxopentanoate + NAD+ + H2O <=> Glutarate + NADH + H+ (R02401, EC 1.2.1.20). Catalysed by succinate-semialdehyde dehydrogenase / glutarate-semialdehyde dehydrogenase: BM528_17460.
- Crotonoyl-CoA => (S)-3-Hydroxybutanoyl-CoA. (S)-3-Hydroxybutanoyl-CoA <=> Crotonoyl-CoA + H2O (R03026, EC 4.2.1.17). Catalysed by 3-hydroxyacyl-CoA dehydrogenase / enoyl-CoA hydratase / 3-hydroxybutyryl-CoA epimerase: BM528_08410; 3-hydroxyacyl-CoA dehydrogenase / enoyl-CoA hydratase / 3-hydroxybutyryl-CoA epimerase / enoyl-CoA isomerase: BM528_02755.
- (S)-3-Hydroxybutanoyl-CoA <=> Acetoacetyl-CoA. (S)-3-Hydroxybutanoyl-CoA + NAD+ <=> Acetoacetyl-CoA + NADH + H+ (R01975, EC 1.1.1.35). Catalysed by 3-hydroxyacyl-CoA dehydrogenase / enoyl-CoA hydratase / 3-hydroxybutyryl-CoA epimerase: BM528_08410; 3-hydroxyacyl-CoA dehydrogenase / enoyl-CoA hydratase / 3-hydroxybutyryl-CoA epimerase / enoyl-CoA isomerase: BM528_02755.
- Acetoacetyl-CoA => Acetyl-CoA. 2 Acetyl-CoA <=> CoA + Acetoacetyl-CoA (R00238, EC 2.3.1.9). Catalysed by acetyl-CoA C-acetyltransferase: BM528_06430.
- L-Lysine <=> D-Lysine (R00460, EC 5.1.1.10). Catalysed by amino-acid racemase: BM528_17600.
- [Dihydrolipoyllysine-residue succinyltransferase] S-glutaryldihydrolipoyllysine => Glutaryl-CoA. Glutaryl-CoA + Enzyme N6-(dihydrolipoyl)lysine <=> CoA + [Dihydrolipoyllysine-residue succinyltransferase] S-glutaryldihydrolipoyllysine (R02571, EC 2.3.1.61). Catalysed by 2-oxoglutarate dehydrogenase E2 component (dihydrolipoamide succinyltransferase): BM528_10275.
- Enzyme N6-(dihydrolipoyl)lysine => Enzyme N6-(lipoyl)lysine. Enzyme N6-(dihydrolipoyl)lysine + NAD+ <=> Enzyme N6-(lipoyl)lysine + NADH + H+ (R07618, EC 1.8.1.4). Catalysed by dihydrolipoyl dehydrogenase: BM528_13820.
- D-Lysine <=> 6-Amino-2-oxohexanoate. D-Lysine + 2-Oxo acid <=> 6-Amino-2-oxohexanoate + D-Amino acid (R02851, EC 2.6.1.21). Catalysed by D-alanine transaminase: BM528_05765.
- 4-Trimethylammoniobutanal => 4-Trimethylammoniobutanoate. 4-Trimethylammoniobutanal + NAD+ + H2O <=> 4-Trimethylammoniobutanoate + NADH + H+ (R03283, EC 1.2.1.3). Catalysed by aldehyde dehydrogenase (NAD+): BM528_02540.
